Organism: Bos taurus
Category: Metabolic
Propagated by homology from PW034371

Reactions and transport
1. NADH + Dihydroxyacetone phosphate + Hydrogen Ion => NAD + Glycerol 3-phosphate; enzyme: Glycerol-3-phosphate dehydrogenase [NAD(+)], cytoplasmic (GPD1)
2. Nonadecanoyl-CoA + Glycerol 3-phosphate => Coenzyme A + LPA(19:0/0:0); enzyme: Dihydroxyacetone phosphate acyltransferase (GNPAT)
3. Transport: LPA(19:0/0:0) [Mitochondrial Outer Membrane] => LPA(19:0/0:0) [Endoplasmic Reticulum Membrane]
4. Anteisoheneicosanoyl-CoA + LPA(19:0/0:0) => Coenzyme A + PA(19:0/a-21:0); enzyme: 1-acyl-sn-glycerol-3-phosphate acyltransferase alpha (AGPAT1)
5. Water + PA(19:0/a-21:0) => DG(19:0/a-21:0/0:0) + Phosphate; enzyme: Lipin 1 (LPIN1)
6. DG(19:0/a-21:0/0:0) + Isoheptadecanoyl-CoA => Coenzyme A + TG(19:0/a-21:0/i-17:0); enzyme: Diacylglycerol O-acyltransferase 1 (DGAT1)

Linked pathways
Glycolysis via Dihydroxyacetone phosphate

Proteins
Glycerol-3-phosphate dehydrogenase [NAD(+)], cytoplasmic (GPD1, Q5EA88); Dihydroxyacetone phosphate acyltransferase (GNPAT, A4IF87); Lipin 1 (LPIN1, E1BPE8); Diacylglycerol O-acyltransferase 1 (DGAT1, Q8MK44); 1-acyl-sn-glycerol-3-phosphate acyltransferase alpha (AGPAT1, Q95JH2)

Metabolites
Anteisoheneicosanoyl-CoA; Coenzyme A; DG(19:0/a-21:0/0:0); Dihydroxyacetone phosphate; Glycerol 3-phosphate; Hydrogen Ion; Isoheptadecanoyl-CoA; LPA(19:0/0:0); NAD; NADH; Nonadecanoyl-CoA; PA(19:0/a-21:0); Phosphate; TG(19:0/a-21:0/i-17:0); Water

Summary
A triglyceride (TG, triacylglycerol, TAG, or triacylglyceride) is an ester derived from glycerol and three fatty acids. Triglycerides are the main constituents of body fat in humans and other animals, as well as vegetable fat. They are also present in the blood to enable the bidirectional transference of adipose fat and blood glucose from the liver, and are a major component of human skin oils (Wikipedia). De novo biosynthesis of triglycerides is also known as the phosphatidic acid pathway, and it is mainly associated with the liver and adipose tissue. All membrane-localized enzymes are coloured dark green in the image. First, dihydroxyacetone phosphate (or glycerone phosphate) from glycolysis is used by the cytosolic enzyme glycerol-3-phosphate dehydrogenase [NAD(+)] to synthesize sn-glycerol 3-phosphate. Second, the mitochondrial outer membrane enzyme glycerol-3-phosphate acyltransferase esterifies an acyl-group to the sn-1 position of sn-glycerol 3-phosphate to form 1-acyl-sn-glycerol 3-phosphate (lysophosphatidic acid or LPA). The next three steps are localized to the endoplasmic reticulum membrane. The enzyme 1-acyl-sn-glycerol-3-phosphate acyltransferase converts LPA into phosphatidic acid (1,2-diacyl-sn-glycerol 3-phosphate) by esterifying an acyl-group to the sn-2 position of the glycerol backbone. Next, magnesium-dependent phosphatidate phosphatase catalyzes the conversion of phosphatidic acid into diacylglycerol. Last, the enzyme diacylglycerol O-acyltransferase synthesizes triacylglycerol from diacylglycerol and a fatty acyl-CoA.

References
PMID 8944226

Pathway: De Novo Triacylglycerol Biosynthesis TG(19:0/a-21:0/i-17:0) (SMP0108986, PW110029)